One subsystem of Model Exported from COBRA Toolbox (emilpaulitz/PCM), a genome-scale metabolic model of an organism or community that the file does not name: 3 reactions and 3 genes.

- O2, oxygen [chloroplast] + [FA0101] FA 18:3(9Z,12Z,15Z) [chloroplastMembrane] + 0.381636 prot_G00289 [chloroplast] => [FA0200] FA 18:3;O2 [(9Z,11E,15Z)-(13S)-Hydroperoxyoctadeca-9,11,15-trienoate] [chloroplastMembrane]. 13-lipoperoxidase (EC 1.13.11.12), encoded by ATBur_0_1G60060. Rhea 34495, 34496; KEGG R07869; MetaNetX MNXR111452.
- O2, oxygen [chloroplast] + [FA0101] FA 18:3(9Z,12Z,15Z) [chloroplastMembrane] + 0.382487 prot_G00367 [chloroplast] => [FA0200] FA 18:3;O2 [(9Z,11E,15Z)-(13S)-Hydroperoxyoctadeca-9,11,15-trienoate] [chloroplastMembrane]. 13-lipoperoxidase (EC 1.13.11.12), encoded by ATBur_0_1G64730. Rhea 34495, 34496; KEGG R07869; MetaNetX MNXR111452.
- O2, oxygen [chloroplast] + [FA0101] FA 18:3(9Z,12Z,15Z) [chloroplastMembrane] + 0.372266 prot_G00674 [chloroplast] => [FA0200] FA 18:3;O2 [(9Z,11E,15Z)-(13S)-Hydroperoxyoctadeca-9,11,15-trienoate] [chloroplastMembrane]. 13-lipoperoxidase (EC 1.13.11.12), encoded by ATBur_0_3G41120. Rhea 34495, 34496; KEGG R07869; MetaNetX MNXR111452.

Genes: ATBur_0_1G60060, ATBur_0_1G64730, ATBur_0_3G41120

Subsystem: MetaCyc:alpha-linolenate metabolites biosynthesis